One subsystem of 1196172.3 (emmamglass/PATHGENN), a genome-scale metabolic model of Listeria monocytogenes serotype 4b str. 02-1289: 5 reactions and 10 genes.
The model file names no subsystems; reactions are grouped by the subsystem or pathway that their identifiers have in BiGG, VMH, KEGG or MetaCyc, so a group may be only a fragment of its pathway.
The model names genes by KEGG entries, such as lmf:LMOf2365_2375. These are probably homologs, not this organism's own genes.

1. 4-Nitrophenylphosphatase, EC 3.1.3.1, 3.1.3.2, 3.1.3.41
   4-Nitrophenyl phosphate + H2O <-> PNP + Phosphate  (cytosol)
   Genes: lmf:LMOf2365_2375 or salr:FQU85_09145

2. Acylamide aminohydrolase, EC 3.5.1.4
   Benzamide + H2O -> Benzoate + NH3  (cytosol)
   Genes: lagg:B0E33_10030 or lmf:LMOf2365_2576 or fbt:D770_25305 or lmf:LMOf2365_0866

3. rxn07541, EC 1.7.1.-
   o-Nitrobenzoate + 2 NADPH + 2 H+ <-> o-Hydroxylaminobenzoate + H2O + 2 NADP  (cytosol)
   Genes: ag:BAF56676

4. vanillin:NAD oxidoreductase, EC 1.2.1.67
   Vanillin + H2O + NAD <-> Vanillate + NADH + 2 H+  (cytosol)
   Genes: phr:C6569_00880 or pstg:E8M01_18255

5. Benzoyl phosphate phosphohydrolase, EC 3.6.1.7
   Benzoyl phosphate + H2O -> Phosphate + H+ + Benzoate  (cytosol)
   Genes: lmo:lmo1381

Subsystem: Aminobenzoate degradation